A KEGG organism pathway
Organism: Besnoitia besnoiti (Eukaryotes > Protists > Alveolates > Apicomplexans)
Projected from a reference pathway through KEGG orthologs, so not all of it need apply to this organism.
Only part of this genome's gene assignments is listed here.

Reactions
  3-Oxo-OPC8-CoA <=> OPC6-CoA. OPC6-CoA + Acetyl-CoA <=> CoA + 3-Oxo-OPC8-CoA (R07891, EC 2.3.1.16). Catalysed by acetyl-CoA acyltransferase 1: BESB_007470.
  3-Oxo-OPC6-CoA <=> OPC4-CoA. OPC4-CoA + Acetyl-CoA <=> CoA + 3-Oxo-OPC6-CoA (R07895, EC 2.3.1.16). Catalysed by acetyl-CoA acyltransferase 1: BESB_007470.
  3-Oxo-OPC4-CoA <=> (+)-7-Isojasmonic acid CoA. (+)-7-Isojasmonic acid CoA + Acetyl-CoA <=> CoA + 3-Oxo-OPC4-CoA (R07899, EC 2.3.1.16). Catalysed by acetyl-CoA acyltransferase 1: BESB_007470.
  Acetyl-CoA <=> Acetoacetyl-CoA. 2 Acetyl-CoA <=> CoA + Acetoacetyl-CoA (R00238, EC 2.3.1.16). Catalysed by acetyl-CoA acyltransferase 1: BESB_007470.
  3-Methyl-2-oxobutanoic acid <=> L-Valine. L-Valine + 2-Oxoglutarate <=> 3-Methyl-2-oxobutanoic acid + L-Glutamate (R01214, EC 2.6.1.42). Catalysed by branched-chain amino acid aminotransferase: BESB_063580.
  (S)-3-Methyl-2-oxopentanoic acid <=> L-Isoleucine. L-Isoleucine + 2-Oxoglutarate <=> (S)-3-Methyl-2-oxopentanoic acid + L-Glutamate (R02199, EC 2.6.1.42). Catalysed by branched-chain amino acid aminotransferase: BESB_063580.
  Glyoxylate + L-Glutamate <=> 2-Oxoglutarate + Glycine. Glycine + 2-Oxoglutarate <=> Glyoxylate + L-Glutamate (R00372, EC 2.6.1.44). Catalysed by alanine-glyoxylate transaminase / serine-glyoxylate transaminase / serine-pyruvate transaminase: BESB_082360.
  L-Serine + Glyoxylate <=> Hydroxypyruvate + Glycine (R00588, EC 2.6.1.45). Catalysed by alanine-glyoxylate transaminase / serine-glyoxylate transaminase / serine-pyruvate transaminase: BESB_082360.
  Glycine <=> Ammonia. Glycine + Tetrahydrofolate + NAD+ <=> 5,10-Methylenetetrahydrofolate + Ammonia + CO2 + NADH + H+ (R01221, EC 1.4.1.27). Catalysed by glycine cleavage system H protein: BESB_066220.
  D-Mannose 1-phosphate <=> GDP-mannose. GTP + D-Mannose 1-phosphate <=> Diphosphate + GDP-mannose (R00885, EC 2.7.7.13). Catalysed by mannose-1-phosphate guanylyltransferase: BESB_083990.
  5-O-(1-Carboxyvinyl)-3-phosphoshikimate <=> Chorismate. 5-O-(1-Carboxyvinyl)-3-phosphoshikimate <=> Chorismate + Orthophosphate (R01714, EC 4.2.3.5). Catalysed by chorismate synthase: BESB_013600.
  Acetyl-CoA + Oxaloacetate <=> Citrate. Citrate + CoA <=> Acetyl-CoA + H2O + Oxaloacetate (R00351, EC 2.3.3.5). Catalysed by 2-methylcitrate synthase: BESB_001120.
  L-Homoserine <=> O-Phospho-L-homoserine. ATP + L-Homoserine <=> ADP + O-Phospho-L-homoserine (R01771, EC 2.7.1.39). Catalysed by homoserine kinase: BESB_067980.
  Phenylpyruvate <=> L-Phenylalanine. L-Phenylalanine + 2-Oxoglutarate <=> Phenylpyruvate + L-Glutamate (R00694, EC 2.6.1.1). Catalysed by aspartate aminotransferase, cytoplasmic: BESB_004890.
  Propanoyl-CoA + Acetyl-CoA <=> 2-Methylacetoacetyl-CoA. Propanoyl-CoA + Acetyl-CoA <=> CoA + 2-Methylacetoacetyl-CoA (R00927, EC 2.3.1.16). Catalysed by acetyl-CoA acyltransferase 1: BESB_007470.
  Malonyl-CoA <=> Dodecanoyl-[acyl-carrier protein]. Malonyl-CoA + Acetyl-CoA <=> Dodecanoyl-[acyl-carrier protein] (R11671). Catalysed by 3-oxoacyl-[acyl-carrier protein] reductase: BESB_007210.
  L-Aspartate <=> Oxaloacetate. L-Aspartate + 2-Oxoglutarate <=> Oxaloacetate + L-Glutamate (R00355, EC 2.6.1.1). Catalysed by aspartate aminotransferase, cytoplasmic: BESB_004890.
  Pyruvate <=> Phosphoenolpyruvate. ATP + Pyruvate <=> ADP + Phosphoenolpyruvate (R00200, EC 2.7.1.40). Catalysed by pyruvate kinase: BESB_077680.
  Pyruvate <=> Acetyl-CoA. Pyruvate + CoA + NAD+ <=> Acetyl-CoA + CO2 + NADH + H+ (R00209, EC 1.2.1.104). Catalysed by pyruvate dehydrogenase E1 component subunit beta: BESB_032930.
  L-Tyrosine <=> 3-(4-Hydroxyphenyl)pyruvate. L-Tyrosine + 2-Oxoglutarate <=> 3-(4-Hydroxyphenyl)pyruvate + L-Glutamate (R00734, EC 2.6.1.1). Catalysed by aspartate aminotransferase, cytoplasmic: BESB_004890.
  3-Phospho-D-glycerate <=> 3-Phosphonooxypyruvate. 3-Phospho-D-glycerate + NAD+ <=> 3-Phosphonooxypyruvate + NADH + H+ (R01513, EC 1.1.1.95). Catalysed by D-3-phosphoglycerate dehydrogenase / 2-oxoglutarate reductase: BESB_082640.
  2-Oxo-5-methylthiopentanoic acid <=> Homomethionine. 2-Oxo-5-methylthiopentanoic acid + L-Amino acid <=> Homomethionine + 2-Oxo acid (R08622, EC 2.6.1.-). Catalysed by branched-chain amino acid aminotransferase: BESB_063580.
  1,2-Diacyl-sn-glycerol <=> Phosphatidate. Phosphatidate + H2O <=> 1,2-Diacyl-sn-glycerol + Orthophosphate (R02239, EC 3.1.3.4). Catalysed by phosphatidate phosphatase LPIN: BESB_010490.
  L-Ornithine <=> L-Glutamate 5-semialdehyde. L-Ornithine + 2-Oxoglutarate <=> L-Glutamate 5-semialdehyde + L-Glutamate (R00667, EC 2.6.1.13). Catalysed by ornithine--oxo-acid transaminase: BESB_052320.
  sn-Glycerol 3-phosphate <=> Glycerone phosphate. sn-Glycerol 3-phosphate + NAD+ <=> Glycerone phosphate + NADH + H+ (R00842, EC 1.1.1.8). Catalysed by glycerol-3-phosphate dehydrogenase (NAD+): BESB_025520.
  3-Methoxy-4-hydroxy-5-polyprenylbenzoate <=> 2-Polyprenyl-6-methoxyphenol. 3-Methoxy-4-hydroxy-5-polyprenylbenzoate <=> 2-Polyprenyl-6-methoxyphenol + CO2 (R08772, EC 4.1.1.130). Catalysed by 4-hydroxy-3-methoxy-5-polyprenylbenzoate decarboxylase: BESB_029930.
  D-Fructose 6-phosphate <=> D-Fructose 1,6-bisphosphate. ATP + D-Fructose 6-phosphate <=> ADP + D-Fructose 1,6-bisphosphate (R00756, EC 2.7.1.11). Catalysed by 6-phosphofructokinase: BESB_045590.
  D-Glyceraldehyde 3-phosphate <=> 3-Phospho-D-glyceroyl phosphate. D-Glyceraldehyde 3-phosphate + Orthophosphate + NAD+ <=> 3-Phospho-D-glyceroyl phosphate + NADH + H+ (R01061, EC 1.2.1.12). Catalysed by glyceraldehyde 3-phosphate dehydrogenase (phosphorylating): BESB_020360.
  D-Ribose 5-phosphate <=> 5-Phospho-alpha-D-ribose 1-diphosphate. ATP + D-Ribose 5-phosphate <=> AMP + 5-Phospho-alpha-D-ribose 1-diphosphate (R01049, EC 2.7.6.1). Catalysed by ribose-phosphate pyrophosphokinase: BESB_021910.
  Isocitrate <=> Oxalosuccinate. Isocitrate + NADP+ <=> Oxalosuccinate + NADPH + H+ (R01899, EC 1.1.1.42). Catalysed by isocitrate dehydrogenase: BESB_049640.
  Oxalosuccinate <=> 2-Oxoglutarate. Oxalosuccinate <=> 2-Oxoglutarate + CO2 (R00268, EC 1.1.1.42). Catalysed by isocitrate dehydrogenase: BESB_049640.
  (S)-Malate <=> Fumarate. (S)-Malate <=> Fumarate + H2O (R01082, EC 4.2.1.2). Catalysed by fumarate hydratase, class I: BESB_050360.
  beta-D-Glucose 6-phosphate <=> D-Glucono-1,5-lactone 6-phosphate. beta-D-Glucose 6-phosphate + NADP+ <=> D-Glucono-1,5-lactone 6-phosphate + NADPH + H+ (R02736, EC 1.1.1.363, 1.1.1.49). Catalysed by glucose-6-phosphate 1-dehydrogenase: BESB_027450.
  beta-D-Glucose 6-phosphate <=> D-Glucono-1,5-lactone 6-phosphate. beta-D-Glucose 6-phosphate + NAD+ <=> D-Glucono-1,5-lactone 6-phosphate + NADH + H+ (R10907, EC 1.1.1.363). Catalysed by glucose-6-phosphate 1-dehydrogenase: BESB_027450.
  D-Glucose 6-phosphate <=> D-Glucose. ATP + D-Glucose <=> ADP + D-Glucose 6-phosphate (R00299, EC 2.7.1.1). Catalysed by hexokinase: BESB_048730.
  Starch <=> D-Glucose 1-phosphate. Starch + Orthophosphate <=> Amylose + D-Glucose 1-phosphate (R02111, EC 2.4.1.1). Catalysed by glycogen phosphorylase: BESB_072170.
  AMP <=> ADP. ATP + AMP <=> 2 ADP (R00127, EC 2.7.4.3). Catalysed by adenylate kinase: BESB_061800, BESB_084530.
  IMP <=> Xanthosine 5'-phosphate. IMP + NAD+ + H2O <=> Xanthosine 5'-phosphate + NADH + H+ (R01130, EC 1.1.1.205). Catalysed by IMP dehydrogenase: BESB_008610.
  L-Asparagine <=> L-Aspartate. ATP + L-Aspartate + L-Glutamine + H2O <=> AMP + Diphosphate + L-Asparagine + L-Glutamate (R00578, EC 6.3.5.4). Catalysed by asparagine synthase (glutamine-hydrolysing): BESB_013420.
  Ethanol <=> Acetaldehyde. Ethanol + NAD+ <=> Acetaldehyde + NADH + H+ (R00754, EC 1.1.1.1). Catalysed by S-(hydroxymethyl)glutathione dehydrogenase / alcohol dehydrogenase: BESB_073080.
  L-Leucine <=> 4-Methyl-2-oxopentanoate. L-Leucine + 2-Oxoglutarate <=> 4-Methyl-2-oxopentanoate + L-Glutamate (R01090, EC 2.6.1.42). Catalysed by branched-chain amino acid aminotransferase: BESB_063580.
  beta-D-Glucose <=> beta-D-Glucose 6-phosphate. ATP + beta-D-Glucose <=> ADP + beta-D-Glucose 6-phosphate (R01600, EC 2.7.1.1). Catalysed by hexokinase: BESB_048730.
  alpha-D-Glucose <=> alpha-D-Glucose 6-phosphate. ATP + alpha-D-Glucose <=> ADP + alpha-D-Glucose 6-phosphate (R01786, EC 2.7.1.1). Catalysed by hexokinase: BESB_048730.
  Very-long-chain (3R)-3-hydroxyacyl-CoA <=> Very-long-chain 3-oxoacyl-CoA. Very-long-chain (3R)-3-hydroxyacyl-CoA + NADP+ <=> Very-long-chain 3-oxoacyl-CoA + NADPH + H+ (R10826, EC 1.1.1.330). Catalysed by 17beta-estradiol 17-dehydrogenase / very-long-chain 3-oxoacyl-CoA reductase: BESB_037860.
  UDP-glucose <=> D-Glucose 1-phosphate. UTP + D-Glucose 1-phosphate <=> Diphosphate + UDP-glucose (R00289, EC 2.7.7.64). Catalysed by UDP-sugar pyrophosphorylase: BESB_039100.
  D-Fructose <=> D-Fructose 6-phosphate. ATP + D-Fructose <=> ADP + D-Fructose 6-phosphate (R00760, EC 2.7.1.1). Catalysed by hexokinase: BESB_048730.

The pathway described above: Biosynthesis of secondary metabolites - Besnoitia besnoiti
KEGG pathway bbes01110
Class: Pathway map
